One subsystem of 267671.5 (emmamglass/PATHGENN), a genome-scale metabolic model of Leptospira interrogans serovar Copenhageni str. Fiocruz L1-130: 8 reactions and 9 genes.
The model file names no subsystems; reactions are grouped by the subsystem or pathway that their identifiers have in BiGG, VMH, KEGG or MetaCyc, so a group may be only a fragment of its pathway.
Gene identifiers with a prefix, such as lic:LIC_10800, appear to be sequence matches in KEGG and can belong to other species.

1. Hydroxyethylthiazole Kinase, EC 2.7.1.50
   4-Methyl-5--2-hydroxyethyl-thiazole + ATP <=> 4-Methyl-5--2-phosphoethyl-thiazole + ADP + H+  (cytosol)
   Genes: lic:LIC_10800

2. Tmp-Ppase, EC 2.5.1.3
   H+ + 4-Methyl-5--2-phosphoethyl-thiazole + 4-Amino-2-methyl-5-diphosphomethylpyrimidine <=> PPi + Thiamine phosphate  (cytosol)
   Genes: lic:LIC_11915

3. Rxnqt-4191.D, EC 3.1.3.-, 3.1.3.100, 3.1.3.2
   Thiamine phosphate + H2O => Thiamin + Phosphate + H+  (cytosol)
   Genes: llm:llmg_1854 or lic:LIC_13193 or psuu:Psuf_007680 or lic:LIC_10121

4. Thiamin Diphosphate Phosphohydrolase, EC 3.6.1.15
   H2O + TPP <=> Phosphate + H+ + Thiamine phosphate  (cytosol)
   Genes: lic:LIC_13193 or psuu:Psuf_007680 or lic:LIC_10121

5. ATP:thiamin-phosphate phosphotransferase, EC 2.7.4.16
   ATP + Thiamine phosphate => ADP + TPP  (cytosol)
   Genes: lis:LIL_10777

6. 1-Deoxy-D-Xylulose-5-Phosphate Synthase, EC 2.2.1.7
   Pyruvate + H+ + Glyceraldehyde3-phosphate => 1-deoxy-D-xylulose5-phosphate + CO2  (cytosol)
   Genes: lil:LA_3285

7. Hydroxymethylpyrimidine Kinase (Phosphorylating), EC 2.7.1.49
   Toxopyrimidine + ATP <=> ADP + H+ + 4-Amino-5-phosphomethyl-2-methylpyrimidine  (cytosol)
   Genes: lic:LIC_10118

8. Hydroxymethylpyrimidine Phosphokinase, EC 2.7.4.7
   4-Amino-5-phosphomethyl-2-methylpyrimidine + ATP <=> 4-Amino-2-methyl-5-diphosphomethylpyrimidine + ADP  (cytosol)
   Genes: lic:LIC_10118

Subsystem: Thiamine metabolism